Pathway: Carbon metabolism - Macaca nemestrina (pig-tailed macaque)
KEGG pathway mni01200
Organism: Macaca nemestrina (pig-tailed macaque) (Eukaryotes > Animals > Mammals > Primates)
Genes are placed on KEGG's reference pathway by orthology. The organism may not use every step.
Class: Pathway map

Carbon metabolism is the most basic aspect of life. This map presents an overall view of central carbon metabolism, where the number of carbons is shown for each compound denoted by a circle, excluding a cofactor (CoA, CoM, THF, or THMPT) that is replaced by an asterisk. The map contains carbon utilization pathways of glycolysis (map00010), pentose phosphate pathway (map00030), and citrate cycle (map00020), and six known carbon fixation pathways (map00710 and map00720) as well as some pathways of methane metabolism (map00680). The six carbon fixation pathways are: (1) reductive pentose phosphate cycle (Calvin cycle) in plants and cyanobacteria that perform oxygenic photosynthesis, (2) reductive citrate cycle in photosynthetic green sulfur bacteria and some chemolithoautotrophs, (3) 3-hydroxypropionate bi-cycle in photosynthetic green nonsulfur bacteria, two variants of 4-hydroxybutyrate pathways in Crenarchaeota called (4) hydroxypropionate-hydroxybutyrate cycle and (5) dicarboxylate-hydroxybutyrate cycle, and (6) reductive acetyl-CoA pathway in methanogenic bacteria.

## Pentose phosphate pathway (Pentose phosphate cycle) (module M00004, complete in this genome)
1) beta-D-Glucose 6-phosphate => D-Glucono-1,5-lactone 6-phosphate. beta-D-Glucose 6-phosphate + NADP+ <=> D-Glucono-1,5-lactone 6-phosphate + NADPH + H+ (R02736, EC 1.1.1.363, 1.1.1.49). Catalysed by glucose-6-phosphate 1-dehydrogenase: G6PD (105467964); hexose-6-phosphate dehydrogenase: H6PD (105479099). Alternatively: beta-D-Glucose 6-phosphate + NAD+ <=> D-Glucono-1,5-lactone 6-phosphate + NADH + H+ (R10907, EC 1.1.1.363). Catalysed by glucose-6-phosphate 1-dehydrogenase: G6PD.
2) D-Glucono-1,5-lactone 6-phosphate => 6-Phospho-D-gluconate. D-Glucono-1,5-lactone 6-phosphate + H2O <=> 6-Phospho-D-gluconate (R02035, EC 3.1.1.31). Catalysed by 6-phosphogluconolactonase: PGLS (105489602); hexose-6-phosphate dehydrogenase: H6PD.
3) 6-Phospho-D-gluconate => D-Ribulose 5-phosphate. 6-Phospho-D-gluconate + NADP+ <=> D-Ribulose 5-phosphate + CO2 + NADPH + H+ (R01528, EC 1.1.1.44). Catalysed by 6-phosphogluconate dehydrogenase: PGD (105473134). Alternatively: 6-Phospho-D-gluconate + NAD+ <=> D-Ribulose 5-phosphate + CO2 + NADH + H+ (R10221, EC 1.1.1.343). Catalysed by 6-phosphogluconate dehydrogenase: PGD.
4) D-Ribulose 5-phosphate <=> D-Xylulose 5-phosphate (R01529, EC 5.1.3.1). Catalysed by ribulose-phosphate 3-epimerase: RPE (105481133).
5) From the product of step 3: D-Ribulose 5-phosphate <=> D-Ribose 5-phosphate. D-Ribose 5-phosphate <=> D-Ribulose 5-phosphate (R01056, EC 5.3.1.6). Catalysed by ribose 5-phosphate isomerase A: RPIA (105496029).
6) D-Ribose 5-phosphate + D-Xylulose 5-phosphate <=> Sedoheptulose 7-phosphate + D-Glyceraldehyde 3-phosphate. Sedoheptulose 7-phosphate + D-Glyceraldehyde 3-phosphate <=> D-Ribose 5-phosphate + D-Xylulose 5-phosphate (R01641, EC 2.2.1.1). Catalysed by transketolase: TKTL1 (105467947), TKT (105480569), TKTL2 (105488656).
7) Sedoheptulose 7-phosphate + D-Glyceraldehyde 3-phosphate <=> D-Erythrose 4-phosphate + D-Fructose 6-phosphate (R08575, EC 2.2.1.2). Catalysed by transaldolase: TALDO1 (105494152).
8) D-Erythrose 4-phosphate + D-Xylulose 5-phosphate <=> D-Fructose 6-phosphate + D-Glyceraldehyde 3-phosphate. D-Fructose 6-phosphate + D-Glyceraldehyde 3-phosphate <=> D-Erythrose 4-phosphate + D-Xylulose 5-phosphate (R01067, EC 2.2.1.1). Catalysed by transketolase: TKTL1, TKT, TKTL2.
9) D-Fructose 6-phosphate <=> alpha-D-Glucose 6-phosphate. alpha-D-Glucose 6-phosphate <=> D-Fructose 6-phosphate (R13199, EC 5.3.1.9). Catalysed by glucose-6-phosphate isomerase: 105475223, GPI (105495570).
10) alpha-D-Glucose 6-phosphate <=> beta-D-Glucose 6-phosphate (R02739, EC 5.3.1.9). Catalysed by glucose-6-phosphate isomerase: 105475223, GPI.

## Glycolysis (Embden-Meyerhof pathway), glucose => pyruvate (module M00001, complete in this genome)
1) alpha-D-Glucose => alpha-D-Glucose 6-phosphate. ATP + alpha-D-Glucose <=> ADP + alpha-D-Glucose 6-phosphate (R01786, EC 2.7.1.1, 2.7.1.2). Catalysed by hexokinase: HK2 (105465311), HK1 (105466097), HKDC1 (105466098), HK3 (105484072); glucokinase: GCK (105494211). Alternatively: alpha-D-Glucose + ADP <=> alpha-D-Glucose 6-phosphate + AMP (R09085, EC 2.7.1.147). Catalysed by ADP-dependent glucokinase: ADPGK (105463787).
2) alpha-D-Glucose 6-phosphate <=> D-Fructose 6-phosphate. Reaction R13199 (105475223, GPI), as in step 9 of module M00004.
3) D-Fructose 6-phosphate => D-Fructose 1,6-bisphosphate. ATP + D-Fructose 6-phosphate <=> ADP + D-Fructose 1,6-bisphosphate (R00756, EC 2.7.1.11). Catalysed by 6-phosphofructokinase 1: PFKL (105472537), PFKP (105490824), PFKM (105492929).
4) D-Fructose 1,6-bisphosphate <=> Glycerone phosphate + D-Glyceraldehyde 3-phosphate (R01068, EC 4.1.2.13). Catalysed by fructose-bisphosphate aldolase, class I: ALDOC (105476233), ALDOB (105480985), ALDOA (105482887), 105496960.
5) Glycerone phosphate <=> D-Glyceraldehyde 3-phosphate. D-Glyceraldehyde 3-phosphate <=> Glycerone phosphate (R01015, EC 5.3.1.1). Catalysed by triosephosphate isomerase (TIM): 105468453, 105468817, TPI1 (105484209).
6) D-Glyceraldehyde 3-phosphate <=> 3-Phospho-D-glyceroyl phosphate. D-Glyceraldehyde 3-phosphate + Orthophosphate + NAD+ <=> 3-Phospho-D-glyceroyl phosphate + NADH + H+ (R01061, EC 1.2.1.12). Catalysed by glyceraldehyde 3-phosphate dehydrogenase (phosphorylating): GAPDH (105484185).
7) 3-Phospho-D-glyceroyl phosphate <=> 3-Phospho-D-glycerate. ATP + 3-Phospho-D-glycerate <=> ADP + 3-Phospho-D-glyceroyl phosphate (R01512, EC 2.7.2.3). Catalysed by phosphoglycerate kinase: PGK1 (105464297), 105489202, PGK2 (105490890).
8) 3-Phospho-D-glycerate <=> 2-Phospho-D-glycerate. 2-Phospho-D-glycerate <=> 3-Phospho-D-glycerate (R01518, EC 5.4.2.11). Catalysed by 2,3-bisphosphoglycerate-dependent phosphoglycerate mutase: PGAM1 (105478498), 105482977, 105493775, PGAM2 (105494206).
9) 2-Phospho-D-glycerate <=> Phosphoenolpyruvate. 2-Phospho-D-glycerate <=> Phosphoenolpyruvate + H2O (R00658, EC 4.2.1.11). Catalysed by enolase 1/2/3: ENO3 (105474378), ENO1 (105479191), ENO2 (105484211); enolase 4: ENO4 (105467378).
10) Phosphoenolpyruvate => Pyruvate. ATP + Pyruvate <=> ADP + Phosphoenolpyruvate (R00200, EC 2.7.1.40). Catalysed by pyruvate kinase: PKM (105487484); pyruvate kinase isozymes R/L: PKLR (105498012).

## Citrate cycle (TCA cycle, Krebs cycle) (module M00009, complete in this genome)
1) Acetyl-CoA + Oxaloacetate <=> Citrate. Citrate + CoA <=> Acetyl-CoA + H2O + Oxaloacetate (R00351, EC 2.3.3.1). Catalysed by citrate synthase: CS (105474148).
2) Citrate => Isocitrate. Citrate <=> cis-Aconitate + H2O (R01325, EC 4.2.1.3). Catalysed by aconitate hydratase: ACO2 (105464375), ACO1 (105485636). Then: Isocitrate <=> cis-Aconitate + H2O (R01900, EC 4.2.1.3). Catalysed by aconitate hydratase: ACO2, ACO1. Alternatively: Citrate <=> Isocitrate (R01324, EC 4.2.1.3). Catalysed by aconitate hydratase: ACO2, ACO1.
3) Isocitrate => 2-Oxoglutarate. Isocitrate + NADP+ <=> Oxalosuccinate + NADPH + H+ (R01899, EC 1.1.1.42). Catalysed by isocitrate dehydrogenase: IDH1 (105467989), 105487431, IDH2 (105488313). Then: Oxalosuccinate <=> 2-Oxoglutarate + CO2 (R00268, EC 1.1.1.42). Catalysed by isocitrate dehydrogenase: IDH1, 105487431, IDH2. Alternatively: Isocitrate + NADP+ <=> 2-Oxoglutarate + CO2 + NADPH + H+ (R00267, EC 1.1.1.42). Catalysed by isocitrate dehydrogenase: IDH1, 105487431, IDH2. Alternatively: Isocitrate + NAD+ <=> 2-Oxoglutarate + CO2 + NADH + H+ (R00709, EC 1.1.1.41). Catalysed by isocitrate dehydrogenase (NAD+): IDH3G (105467323), IDH3B (105481619), IDH3A (105493148).
4) 2-Oxoglutarate + Enzyme N6-(lipoyl)lysine => [Dihydrolipoyllysine-residue succinyltransferase] S-succinyldihydrolipoyllysine. 2-Oxoglutarate + Thiamin diphosphate <=> 3-Carboxy-1-hydroxypropyl-ThPP + CO2 (R00621, EC 1.2.4.2). Catalysed by 2-oxoglutarate dehydrogenase E1 component: OGDHL (105486639), OGDH (105494244). Then: 3-Carboxy-1-hydroxypropyl-ThPP + Enzyme N6-(lipoyl)lysine <=> [Dihydrolipoyllysine-residue succinyltransferase] S-succinyldihydrolipoyllysine + Thiamin diphosphate (R03316, EC 1.2.4.2). Catalysed by 2-oxoglutarate dehydrogenase E1 component: OGDHL, OGDH. Alternatively: 2-Oxoglutarate + Enzyme N6-(lipoyl)lysine <=> [Dihydrolipoyllysine-residue succinyltransferase] S-succinyldihydrolipoyllysine + CO2 (R01700, EC 1.2.4.2). Catalysed by 2-oxoglutarate dehydrogenase E1 component: OGDHL, OGDH.
5) [Dihydrolipoyllysine-residue succinyltransferase] S-succinyldihydrolipoyllysine => Succinyl-CoA + Enzyme N6-(dihydrolipoyl)lysine. Succinyl-CoA + Enzyme N6-(dihydrolipoyl)lysine <=> CoA + [Dihydrolipoyllysine-residue succinyltransferase] S-succinyldihydrolipoyllysine (R02570, EC 2.3.1.61). Catalysed by 2-oxoglutarate dehydrogenase E2 component (dihydrolipoamide succinyltransferase): DLST (105495816).
6) Enzyme N6-(dihydrolipoyl)lysine => Enzyme N6-(lipoyl)lysine. Enzyme N6-(dihydrolipoyl)lysine + NAD+ <=> Enzyme N6-(lipoyl)lysine + NADH + H+ (R07618, EC 1.8.1.4). Catalysed by dihydrolipoyl dehydrogenase: DLD (105475299).
7) Succinyl-CoA <=> Succinate. GTP + Succinate + CoA <=> GDP + Orthophosphate + Succinyl-CoA (R00432, EC 6.2.1.4). Catalysed by succinyl-CoA synthetase alpha subunit: SUCLG1 (105465363); succinyl-CoA synthetase beta subunit: SUCLG2 (105483755), SUCLA2 (105490684). Alternatively: ITP + Succinate + CoA <=> IDP + Orthophosphate + Succinyl-CoA (R00727, EC 6.2.1.4). Catalysed by succinyl-CoA synthetase alpha subunit: SUCLG1; succinyl-CoA synthetase beta subunit: SUCLG2, SUCLA2.
8) Succinate <=> Fumarate. Quinone + Succinate <=> Hydroquinone + Fumarate (R02164, EC 1.3.5.1). Catalysed by succinate dehydrogenase (ubiquinone) flavoprotein subunit: SDHA (105468985); succinate dehydrogenase (ubiquinone) iron-sulfur subunit: SDHB (105483145); succinate dehydrogenase (ubiquinone) cytochrome b560 subunit: 105480281, 105493055, SDHC (105498215); succinate dehydrogenase (ubiquinone) membrane anchor subunit: SDHD (105493610).
9) Fumarate <=> (S)-Malate. (S)-Malate <=> Fumarate + H2O (R01082, EC 4.2.1.2). Catalysed by fumarate hydratase, class II: FH (105474650).
10) (S)-Malate <=> Oxaloacetate. (S)-Malate + NAD+ <=> Oxaloacetate + NADH + H+ (R00342, EC 1.1.1.37). Catalysed by malate dehydrogenase: MDH1 (105465129); malate dehydrogenase: MDH2 (105496745).

## Glycine cleavage system (module M00621, complete in this genome)
1) Glycine + Lipoylprotein <=> [Protein]-S8-aminomethyldihydrolipoyllysine + CO2 (R03425, EC 1.4.4.2). Catalysed by glycine cleavage system P protein (glycine dehydrogenase): GLDC (105489143).
2) [Protein]-S8-aminomethyldihydrolipoyllysine + Tetrahydrofolate <=> Dihydrolipoylprotein + 5,10-Methylenetetrahydrofolate + Ammonia (R04125, EC 2.1.2.10). Catalysed by glycine cleavage system T protein (aminomethyltransferase): AMT (105480442).
3) Dihydrolipoylprotein => Lipoylprotein. Dihydrolipoylprotein + NAD+ <=> Lipoylprotein + NADH + H+ (R03815, EC 1.8.1.4). Catalysed by dihydrolipoyl dehydrogenase: DLD.
4) From the substrate of step 2: Glycine + Tetrahydrofolate => Ammonia + 5,10-Methylenetetrahydrofolate. Glycine + Tetrahydrofolate + NAD+ <=> 5,10-Methylenetetrahydrofolate + Ammonia + CO2 + NADH + H+ (R01221, EC 1.4.1.27). Catalysed by glycine cleavage system P protein (glycine dehydrogenase): GLDC; dihydrolipoyl dehydrogenase: DLD; glycine cleavage system T protein (aminomethyltransferase): AMT; glycine cleavage system H protein: GCSH (105491210), 105495629.

## Propanoyl-CoA metabolism, propanoyl-CoA => succinyl-CoA (module M00741, complete in this genome)
1) Propanoyl-CoA => (S)-Methylmalonyl-CoA. ATP + Propanoyl-CoA + HCO3- <=> ADP + Orthophosphate + (S)-Methylmalonyl-CoA (R01859, EC 6.4.1.3). Catalysed by propionyl-CoA carboxylase alpha subunit: PCCA (105477975); propionyl-CoA carboxylase beta subunit: PCCB (105469912).
2) (S)-Methylmalonyl-CoA => (R)-Methylmalonyl-CoA. (R)-Methylmalonyl-CoA <=> (S)-Methylmalonyl-CoA (R02765, EC 5.1.99.1). Catalysed by methylmalonyl-CoA/ethylmalonyl-CoA epimerase: MCEE (105465241), 105468152.
3) (R)-Methylmalonyl-CoA <=> Succinyl-CoA (R00833, EC 5.4.99.2). Catalysed by methylmalonyl-CoA mutase: MMUT (105490899).

## Reductive pentose phosphate cycle (Calvin cycle) (module M00165, partly present)
1) CO2 + D-Ribulose 1,5-bisphosphate => 3-Phospho-D-glycerate. Reaction R00024. No gene is listed for this step.
2) 3-Phospho-D-glycerate <=> 3-Phospho-D-glyceroyl phosphate. Reaction R01512 (PGK1, 105489202, PGK2), as in step 7 of module M00001.
3) 3-Phospho-D-glyceroyl phosphate <=> D-Glyceraldehyde 3-phosphate. Reaction R01061 (GAPDH), as in step 6 of module M00001.
4) D-Glyceraldehyde 3-phosphate <=> Glycerone phosphate. Reaction R01015 (105468453, 105468817, TPI1), as in step 5 of module M00001.
5) D-Glyceraldehyde 3-phosphate + Glycerone phosphate <=> D-Fructose 1,6-bisphosphate. Reaction R01068 (ALDOC, ALDOB, ALDOA, 105496960), as in step 4 of module M00001.
6) D-Fructose 1,6-bisphosphate => D-Fructose 6-phosphate. D-Fructose 1,6-bisphosphate + H2O <=> D-Fructose 6-phosphate + Orthophosphate (R00762, EC 3.1.3.11). Catalysed by fructose-1,6-bisphosphatase I: FBP2 (105498948), FBP1 (105498949).
7) D-Fructose 6-phosphate + D-Glyceraldehyde 3-phosphate <=> D-Erythrose 4-phosphate + D-Xylulose 5-phosphate. Reaction R01067 (TKTL1, TKT, TKTL2), as in step 8 of module M00004.
8) D-Erythrose 4-phosphate + Glycerone phosphate => Sedoheptulose 1,7-bisphosphate. Sedoheptulose 1,7-bisphosphate <=> Glycerone phosphate + D-Erythrose 4-phosphate (R01829, EC 4.1.2.13). Catalysed by fructose-bisphosphate aldolase, class I: ALDOC, ALDOB, ALDOA, 105496960.
9) From the product of step 7: D-Erythrose 4-phosphate + D-Fructose 6-phosphate <=> Sedoheptulose 7-phosphate + D-Glyceraldehyde 3-phosphate. Reaction R08575 (TALDO1), as in step 7 of module M00004.
10) From the product of step 8: Sedoheptulose 1,7-bisphosphate => Sedoheptulose 7-phosphate. Reaction R01845. No gene is listed for this step.
11) Sedoheptulose 7-phosphate + D-Glyceraldehyde 3-phosphate <=> D-Ribose 5-phosphate + D-Xylulose 5-phosphate. Reaction R01641 (TKTL1, TKT, TKTL2), as in step 6 of module M00004.
12) D-Ribose 5-phosphate <=> D-Ribulose 5-phosphate. Reaction R01056 (RPIA), as in step 5 of module M00004.
13) From the product of step 11: D-Xylulose 5-phosphate <=> D-Ribulose 5-phosphate. Reaction R01529 (RPE), as in step 4 of module M00004.
14) D-Ribulose 5-phosphate => D-Ribulose 1,5-bisphosphate. Reaction R01523. No gene is listed for this step.

## Photorespiration (module M00532, partly present)
1) D-Ribulose 1,5-bisphosphate => 2-Phosphoglycolate + 3-Phospho-D-glycerate. Reaction R03140. No gene is listed for this step.
2) 2-Phosphoglycolate => Glycolate. 2-Phosphoglycolate + H2O <=> Glycolate + Orthophosphate (R01334, EC 3.1.3.18). Catalysed by phosphoglycolate phosphatase: PGP (105485942).
3) Glycolate + Oxygen <=> Glyoxylate + Hydrogen peroxide (R00475, EC 1.1.3.15). Catalysed by (S)-2-hydroxy-acid oxidase: HAO2 (105479086), HAO1 (105481537).
4) Hydrogen peroxide => Oxygen. 2 Hydrogen peroxide <=> Oxygen + 2 H2O (R00009, EC 1.11.1.6). Catalysed by catalase: CAT (105471546).
5) From the product of step 3: Glyoxylate + L-Glutamate => 2-Oxoglutarate + Glycine. Glycine + 2-Oxoglutarate <=> Glyoxylate + L-Glutamate (R00372, EC 2.6.1.44). Catalysed by alanine-glyoxylate transaminase / (R)-3-amino-2-methylpropionate-pyruvate transaminase: AGXT2 (105473059); alanine-glyoxylate transaminase / serine-glyoxylate transaminase / serine-pyruvate transaminase: AGXT (105473778).
  Alternative to step 5: Glyoxylate => Glycine. L-Alanine + Glyoxylate <=> Pyruvate + Glycine (R00369, EC 2.6.1.44). Catalysed by alanine-glyoxylate transaminase / (R)-3-amino-2-methylpropionate-pyruvate transaminase: AGXT2; alanine-glyoxylate transaminase / serine-glyoxylate transaminase / serine-pyruvate transaminase: AGXT.
6) Glycine => L-Serine. 5,10-Methylenetetrahydrofolate + Glycine + H2O <=> Tetrahydrofolate + L-Serine (R00945, EC 2.1.2.1). Catalysed by glycine hydroxymethyltransferase: SHMT2 (105474108), SHMT1 (105491103).
7) L-Serine + Glyoxylate <=> Hydroxypyruvate + Glycine (R00588, EC 2.6.1.45). Catalysed by alanine-glyoxylate transaminase / serine-glyoxylate transaminase / serine-pyruvate transaminase: AGXT.
8) Hydroxypyruvate => D-Glycerate. Reaction R01388 or R01392. No gene is listed for this step.
9) D-Glycerate => 3-Phospho-D-glycerate. Reaction R01514. No gene is listed for this step.
10) From the product of step 7: Glycine => Ammonia. Reaction R01221 (GLDC, DLD, AMT, GCSH, 105495629), as in step 4 of module M00621.

## Malonate semialdehyde pathway, propanoyl-CoA => acetyl-CoA (module M00013, partly present)
1) Propanoyl-CoA => Propenoyl-CoA. Electron-transferring flavoprotein + Propanoyl-CoA <=> Reduced electron-transferring flavoprotein + Propenoyl-CoA (R04432, EC 1.3.8.1). Catalysed by butyryl-CoA dehydrogenase: ACADS (105494664). Alternatively: Propanoyl-CoA + Oxygen <=> Propenoyl-CoA + Hydrogen peroxide (R12356, EC 1.3.3.6). Catalysed by acyl-CoA oxidase: ACOX1 (105469186), ACOX3 (105483885).
2) Propenoyl-CoA => 3-Hydroxypropionyl-CoA. 3-Hydroxypropionyl-CoA <=> Propenoyl-CoA + H2O (R03045, EC 4.2.1.17). Catalysed by enoyl-CoA hydratase: ECHS1 (105471246).
3) 3-Hydroxypropionyl-CoA => 3-Hydroxypropanoate. 3-Hydroxypropanoate + CoA <=> 3-Hydroxypropionyl-CoA + H2O (R03158, EC 3.1.2.4). Catalysed by 3-hydroxyisobutyryl-CoA hydrolase: HIBCH (105468213).
4) 3-Hydroxypropanoate => 3-Oxopropanoate. Reaction R01608. No gene is listed for this step.
5) 3-Oxopropanoate => Acetyl-CoA. 3-Oxopropanoate + CoA + NAD+ <=> Acetyl-CoA + CO2 + NADH + H+ (R00705, EC 1.2.1.18, 1.2.1.27). Catalysed by malonate-semialdehyde dehydrogenase (acetylating) / methylmalonate-semialdehyde dehydrogenase: ALDH6A1 (105495810). Alternatively: 3-Oxopropanoate + CoA + NADP+ <=> Acetyl-CoA + CO2 + NADPH + H+ (R00706, EC 1.2.1.18). Catalysed by malonate-semialdehyde dehydrogenase (acetylating) / methylmalonate-semialdehyde dehydrogenase: ALDH6A1.

## C4-dicarboxylic acid cycle, NAD - malic enzyme type (module M00171, partly present)
1) Phosphoenolpyruvate => Oxaloacetate. Reaction R00345. No gene is listed for this step.
2) Oxaloacetate <=> L-Aspartate. L-Aspartate + 2-Oxoglutarate <=> Oxaloacetate + L-Glutamate (R00355, EC 2.6.1.1). Catalysed by aspartate aminotransferase, cytoplasmic: GOT1L1 (105476577), GOT1 (105478419); aspartate aminotransferase, mitochondrial: GOT2 (105491499).
3) L-Aspartate <=> Oxaloacetate. Reaction R00355 (GOT1L1, GOT1, GOT2), as in step 2 of module M00171.
4) Oxaloacetate <=> (S)-Malate. Reaction R00342 (MDH1, MDH2), as in step 10 of module M00009.
5) (S)-Malate <=> Pyruvate. (S)-Malate + NAD+ <=> Pyruvate + CO2 + NADH + H+ (R00214, EC 1.1.1.38). Catalysed by malate dehydrogenase (oxaloacetate-decarboxylating): ME2 (105489415).
6) Pyruvate <=> L-Alanine. L-Alanine + 2-Oxoglutarate <=> Pyruvate + L-Glutamate (R00258, EC 2.6.1.2). Catalysed by alanine transaminase: GPT (105464223), GPT2 (105492216).
7) L-Alanine <=> Pyruvate. Reaction R00258 (GPT, GPT2), as in step 6 of module M00171.
8) Pyruvate => Phosphoenolpyruvate. Reaction R00206. No gene is listed for this step.

## Serine biosynthesis, glycerate-3P => serine (module M00020, partly present)
1) 3-Phospho-D-glycerate => 3-Phosphonooxypyruvate. 3-Phospho-D-glycerate + NAD+ <=> 3-Phosphonooxypyruvate + NADH + H+ (R01513, EC 1.1.1.95). Catalysed by D-3-phosphoglycerate dehydrogenase / 2-oxoglutarate reductase: PHGDH (105479067).
2) 3-Phosphonooxypyruvate => O-Phospho-L-serine. O-Phospho-L-serine + 2-Oxoglutarate <=> 3-Phosphonooxypyruvate + L-Glutamate (R04173, EC 2.6.1.52). Catalysed by phosphoserine aminotransferase: PSAT1 (105498720).
3) O-Phospho-L-serine => L-Serine. Reaction R00582. No gene is listed for this step.

## Further reactions
  Crotonoyl-CoA <=> (S)-3-Hydroxybutanoyl-CoA. (S)-3-Hydroxybutanoyl-CoA <=> Crotonoyl-CoA + H2O (R03026, EC 4.2.1.17). Catalysed by enoyl-CoA hydratase: ECHS1.
  Acetoacetyl-CoA <=> Acetyl-CoA. 2 Acetyl-CoA <=> CoA + Acetoacetyl-CoA (R00238, EC 2.3.1.9). Catalysed by acetyl-CoA C-acetyltransferase: 105477358, ACAT2 (105492020), ACAT1 (105493658).
  (2S)-Ethylmalonyl-CoA <=> (2R)-Ethylmalonyl-CoA (R09979, EC 5.1.99.1). Catalysed by methylmalonyl-CoA/ethylmalonyl-CoA epimerase: MCEE, 105468152.
  Pyruvate => Oxaloacetate. ATP + Pyruvate + HCO3- <=> ADP + Orthophosphate + Oxaloacetate (R00344, EC 6.4.1.1). Catalysed by pyruvate carboxylase: PC (105469659).
  D-Glycerate => 2-Phospho-D-glycerate. D-Glycerate + ATP <=> 2-Phospho-D-glycerate + ADP (R08572, EC 2.7.1.165). Catalysed by glycerate 2-kinase: GLYCTK (105480540).
  Acetate => Acetyl-CoA. ATP + Acetate + CoA <=> AMP + Diphosphate + Acetyl-CoA (R00235, EC 6.2.1.1). Catalysed by acetyl-CoA synthetase: ACSS1 (105486733), ACSS2 (105496250).
  Glycerone => Glycerone phosphate. ATP + Glycerone <=> ADP + Glycerone phosphate (R01011, EC 2.7.1.29). Catalysed by triose/dihydroxyacetone kinase / FAD-AMP lyase (cyclizing): TKFC (105469398).
  (S)-Malate <=> Pyruvate + CO2. (S)-Malate + NADP+ <=> Pyruvate + CO2 + NADPH + H+ (R00216, EC 1.1.1.40). Catalysed by malate dehydrogenase (oxaloacetate-decarboxylating)(NADP+): ME3 (105468872), ME1 (105495831).
  D-Ribose 5-phosphate <=> 5-Phospho-alpha-D-ribose 1-diphosphate. ATP + D-Ribose 5-phosphate <=> AMP + 5-Phospho-alpha-D-ribose 1-diphosphate (R01049, EC 2.7.6.1). Catalysed by ribose-phosphate pyrophosphokinase: PRPS1L1 (105475643), PRPS2 (105478124), PRPS1 (105490446).
  2-Oxoglutarate <=> L-Glutamate. L-Glutamate + NADP+ + H2O <=> 2-Oxoglutarate + Ammonia + NADPH + H+ (R00248, EC 1.4.1.3). Catalysed by glutamate dehydrogenase (NAD(P)+): 105468145, 105481312, 105486695.
  Pyruvate => Acetyl-CoA. Pyruvate + CoA + NAD+ <=> Acetyl-CoA + CO2 + NADH + H+ (R00209, EC 1.2.1.104). Catalysed by pyruvate dehydrogenase E1 component subunit alpha: PDHA2 (105464213), PDHA1 (105478195); pyruvate dehydrogenase E1 component subunit beta: PDHB (105482923); dihydrolipoyl dehydrogenase: DLD; pyruvate dehydrogenase E2 component (dihydrolipoyllysine-residue acetyltransferase): DLAT (105493615).
  Butanoyl-CoA => Crotonoyl-CoA. Butanoyl-CoA + FAD <=> FADH2 + Crotonoyl-CoA (R01175, EC 1.3.3.6, 1.3.8.1). Catalysed by acyl-CoA oxidase: ACOX1, ACOX3; butyryl-CoA dehydrogenase: ACADS.
  2-Oxoglutarate => Succinyl-CoA. 2-Oxoglutarate + CoA + NAD+ <=> Succinyl-CoA + CO2 + NADH + H+ (R08549, EC 1.2.1.105). Catalysed by 2-oxoglutarate dehydrogenase E1 component: OGDHL, OGDH; dihydrolipoyl dehydrogenase: DLD; 2-oxoglutarate dehydrogenase E2 component (dihydrolipoamide succinyltransferase): DLST.
  alpha-D-Glucose 6-phosphate <=> beta-D-Fructose 6-phosphate (R02740, EC 5.3.1.9). Catalysed by glucose-6-phosphate isomerase: 105475223, GPI.
  L-Serine => Ammonia + Pyruvate. L-Serine <=> Pyruvate + Ammonia (R00220, EC 4.3.1.17, 4.3.1.19). Catalysed by L-serine/L-threonine ammonia-lyase: SDSL (105493369), SDS (105493371).
  Ammonia => Carbamoyl phosphate. 2 ATP + Ammonia + CO2 + H2O <=> 2 ADP + Orthophosphate + Carbamoyl phosphate (R00149, EC 6.3.4.16). Catalysed by carbamoyl-phosphate synthase (ammonia): CPS1 (105481139).
  D-Gluconic acid => 6-Phospho-D-gluconate. ATP + D-Gluconic acid <=> ADP + 6-Phospho-D-gluconate (R01737, EC 2.7.1.12). Catalysed by gluconokinase: IDNK (105498747).
  Formaldehyde => Formate. S-Formylglutathione + H2O <=> Formate + Glutathione (R00527, EC 3.1.2.12). Catalysed by S-formylglutathione hydrolase: ESD (105490675).
  Formaldehyde => Formate. S-(Hydroxymethyl)glutathione + NAD+ <=> S-Formylglutathione + NADH + H+ (R06983, EC 1.1.1.284). Catalysed by S-(hydroxymethyl)glutathione dehydrogenase / alcohol dehydrogenase: 105477045, ADH5 (105486384).
  D-Glucono-1,5-lactone => D-Gluconic acid. D-Glucono-1,5-lactone + H2O <=> D-Gluconic acid (R01519, EC 3.1.1.17). Catalysed by gluconolactonase: RGN (105463743).

## Modules complete in this genome
  Citrate cycle, first carbon oxidation, oxaloacetate => 2-oxoglutarate (M00010)
  Citrate cycle, second carbon oxidation, 2-oxoglutarate => oxaloacetate (M00011)
  Glycolysis, core module involving three-carbon compounds (M00002)
  Pentose phosphate pathway (Pentose phosphate cycle) (M00004)
  PRPP biosynthesis, ribose-5P => PRPP (M00005)
  Pentose phosphate pathway, oxidative phase, glucose-6P => ribulose-5P (M00006)
  Glycolysis (Embden-Meyerhof pathway), glucose => pyruvate (M00001)
  Pentose phosphate pathway, non-oxidative phase, fructose-6P => ribose-5P (M00007)
  Citrate cycle (TCA cycle, Krebs cycle) (M00009)
  Propanoyl-CoA metabolism, propanoyl-CoA => succinyl-CoA (M00741)
  Glycine cleavage system (M00621)
  Pyruvate oxidation, pyruvate => acetyl-CoA (M00307)
